AGORA2 Streptococcus agalactiae MRI Z1 199: Fatty acid oxidation
Organism: Streptococcus agalactiae MRI Z1 199
11 reactions and 11 genes.

reaction | equation | compartment | EC | gene rule | PMID
ACACT2r: acetyl-CoA C-acyltransferase (butanoyl-CoA) (r) | Acetyl-CoA + Butanoyl-CoA <-> 3-Oxohexanoyl-CoA + CoA | cytosol | 2.3.1.16 | SAG0112_RS114635 or (WP_000796102.1 or SAG0112_RS114635) | -
ACACT3r: acetyl-CoA C-acyltransferase (hexanoyl-CoA) (r) | Acetyl-CoA + Hexanoyl-CoA (n-C6:0CoA) <-> 3-Oxooctanoyl-CoA + CoA | cytosol | 2.3.1.16 | SAG0112_RS114635 | -
ACACT4r: acetyl-CoA C-acyltransferase (octanoyl-CoA) (r) | Acetyl-CoA + Octanoyl-CoA (n-C8:0CoA) <-> 3-Oxodecanoyl-CoA + CoA | cytosol | 2.3.1.16 | SAG0112_RS114635 | -
ACACT5r: acetyl-CoA C-acyltransferase (decanoyl-CoA) (r) | Acetyl-CoA + Decanoyl-CoA (n-C10:0CoA) <-> 3-Oxododecanoyl-CoA + CoA | cytosol | 2.3.1.16 | SAG0112_RS114635 | -
ACACT6r: acetyl-CoA C-acyltransferase (dodecanoyl-CoA) (r) | Acetyl-CoA + Dodecanoyl-CoA (n-C12:0CoA) <-> 3-Oxotetradecanoyl-CoA + CoA | cytosol | 2.3.1.16 | SAG0112_RS114635 | -
ACACT7r: acetyl-CoA C-acyltransferase (tetradecanoyl-CoA) (r) | Acetyl-CoA + Tetradecanoyl-CoA (n-C14:0CoA) <-> 3-oxopalmitoyl-CoA(4-) + CoA | cytosol | 2.3.1.16 | SAG0112_RS114635 | -
ACOATA: Acetyl Coenzyme A Acp Transacylase | acyl carrier protein + Acetyl-CoA <-> Acetyl-ACP + CoA | cytosol | 2.3.1.38 | SAG0112_RS117210 and (SAG0112_RS117235 or SAG0112_RS112620) | -
HACLCOAOR: (3S)-3-Hydroxyacyl-CoA:NAD+ oxidoreductase | (S)-3-Hydroxyacyl-CoA + NAD+ <-> 3-Oxoacyl-CoA + H+ + NADH | cytosol | - | SAG0112_RS119460 | -
HBCOAOR: (S)-3-Hydroxybutanoyl-CoA:NADP+ oxidoreductase | 3-Hydroxybutanoyl-CoA + NADP+ <-> Acetoacetyl-CoA + 2 H+ + NADPH | cytosol | - | WP_000153119.1 or SAG0112_RS119460 | -
MCOATA: Malonyl Coenzyme A-Acp Transacylase | acyl carrier protein + Malonyl-CoA <-> CoA + Malonyl-[acyl-carrier protein] | cytosol | 2.3.1.85 | SAG0112_RS117225 or WP_001044784.1 | -
PCOAAT: Palmitoyl-CoA:retinol O-acyltransferase | O2 + Palmitoyl-CoA (n-C16:0CoA) + All-trans-Retinol -> Retinyl Palmitate + CoA + H2O | cytosol | - | SAG0112_RS114205 or WP_032455489.1 | -